all_models_refined (auz107/DS_Lab): Lysine metabolism
Organism: Aspergillus oryzae
17 reactions and 16 genes.

- homocitrate_C7H10O7 ⇌ but-1-ene-1,2,4-tricarboxylate_C7H8O6. Methylcitrate dehydratase, encoded by AO090701000175.
- but-1-ene-1,2,4-tricarboxylate_C7H8O6 ⇌ homoisocitrate_C7H10O7. Homoaconitase, encoded by AO090701000041.
- homoisocitrate_C7H10O7 + NAD(+)_C21H27N7O14P2 ⇌ 2-oxoadipate_C6H8O5 + CO2_CO2 + NADH_C21H29N7O14P2. Homoisocitrate dehydrogenase, encoded by AO090005001561.
- 2-oxoadipate_C6H8O5 + L-glutamate_C5H9NO4 ⇌ 2-oxoglutarate_C5H6O5 + L-2-aminoadipate_C6H11NO4. 2-aminoadipate transaminase, encoded by AO090026000563.
- acetyl-CoA_C23H38N7O17P3S + 2-oxoglutarate_C5H6O5 + H2O_H2O → coenzyme A_C21H36N7O16P3S + homocitrate_C7H10O7. Homocitrate synthase, encoded by AO090003001165.
- homocitrate_C7H10O7 ⇌ but-1-ene-1,2,4-tricarboxylate_C7H8O6. Methylcitrate dehydratase, encoded by AO090701000175.
- homocitrate_C7H10O7 ⇌ but-1-ene-1,2,4-tricarboxylate_C7H8O6. Methylcitrate dehydratase, encoded by AO090010000161.
- acetyl-CoA_C23H38N7O17P3S + 2-oxoglutarate_C5H6O5 + H2O_H2O → coenzyme A_C21H36N7O16P3S + homocitrate_C7H10O7. Homocitrate synthase, encoded by AO090124000027.
- 2-oxoadipate_C6H8O5 + L-glutamate_C5H9NO4 ⇌ 2-oxoglutarate_C5H6O5 + L-2-aminoadipate_C6H11NO4. 2-aminoadipate transaminase, encoded by AO090011000361.
- NAD(+)_C21H27N7O14P2 + L-saccharopine_C11H20N2O6 ⇌ 2-oxoglutarate_C5H6O5 + L-lysine_C6H14N2O2 + NADH_C21H29N7O14P2. Saccharopine dehydrogenase (NAD+, L-lysine forming), encoded by AO090003000728.
- NAD(+)_C21H27N7O14P2 + L-saccharopine_C11H20N2O6 ⇌ 2-oxoglutarate_C5H6O5 + L-lysine_C6H14N2O2 + NADH_C21H29N7O14P2. Saccharopine dehydrogenase (NAD+, L-lysine forming), encoded by AO090003000729.
- NAD(+)_C21H27N7O14P2 + L-saccharopine_C11H20N2O6 ⇌ 2-oxoglutarate_C5H6O5 + L-lysine_C6H14N2O2 + NADH_C21H29N7O14P2. Saccharopine dehydrogenase (NAD+, L-lysine forming), encoded by AO090001000233.
- ATP_C10H16N5O13P3 + L-lysine_C6H14N2O2 + transfer RNA → AMP_C10H14N5O7P + L-lysyl-tRNA(Lys) + diphosphate_H4O7P2. Lysyl-tRNA synthetase, encoded by AO090003000186.
- ATP_C10H16N5O13P3 + L-lysine_C6H14N2O2 + transfer RNA → AMP_C10H14N5O7P + L-lysyl-tRNA(Lys) + diphosphate_H4O7P2. Lysyl-tRNA synthetase, encoded by AO090003000867.
- L-2-aminoadipate_C6H11NO4 + ATP_C10H16N5O13P3 + NADPH_C21H30N7O17P3 → L-2-aminoadipate 6-semialdehyde_C6H11NO3 + AMP_C10H14N5O7P + diphosphate_H4O7P2 + NADP(+)_C21H28N7O17P3. Alpha-aminoadipate reductase, encoded by AO090003001097.
- L-2-aminoadipate 6-semialdehyde_C6H11NO3 + L-glutamate_C5H9NO4 + NADPH_C21H30N7O17P3 ⇌ L-saccharopine_C11H20N2O6 + NADP(+)_C21H28N7O17P3. Saccharopine dehydrogenase (NADP, L-glutamate-forming), encoded by AO090003001086.
- L-aspartate 4-semialdehyde_C4H7NO3 + pyruvate_C3H4O3 → (S)-2,3-dihydrodipicolinate_C7H7NO4 + 2 H2O_H2O. Dihydrodipicolinate synthase, encoded by AO090003001442.

Genes: AO090003001165, AO090124000027, AO090701000175, AO090010000161, AO090701000041, AO090003001097, AO090003001086, AO090005001561, AO090026000563, AO090011000361, AO090003000728, AO090003000729, AO090001000233, AO090003001442, AO090003000186, AO090003000867